Glycine, serine and threonine metabolism in Amycolatopsis mediterranei U32
Subsystem of KBase model GCF_000196835.1, a genome-scale metabolic model of Amycolatopsis mediterranei U32. It holds 26 reactions and 57 genes.
The model file names no subsystems; reactions are grouped by the subsystem or pathway that their identifiers have in BiGG, VMH, KEGG or MetaCyc, so a group may be only a fragment of its pathway.

- ATP + L-Aspartate ⇌ ADP + 4-Phospho-L-aspartate in the cytosol. ATP:L-aspartate 4-phosphotransferase (EC 2.7.2.4), encoded by AMED_8883. KEGG R00480.
- NADPH + H+ + 4-Phospho-L-aspartate → NADP + Phosphate + L-Aspartate4-semialdehyde in the cytosol. L-Aspartate-4-semialdehyde:NADP+ oxidoreductase (phosphorylating) (EC 1.2.1.11), encoded by AMED_8882. KEGG R02291.
- NAD + L-Homoserine ⇌ NADH + H+ + L-Aspartate4-semialdehyde in the cytosol. L-Homoserine:NAD+ oxidoreductase (EC 1.1.1.3), encoded by AMED_7795. KEGG R01773.
- NADP + L-Homoserine ⇌ NADPH + H+ + L-Aspartate4-semialdehyde in the cytosol. L-Homoserine:NADP+ oxidoreductase (EC 1.1.1.3), encoded by AMED_7795. KEGG R01775.
- ATP + Glycerate ⇌ ADP + H+ + 3-Phosphoglycerate in the cytosol. ATP:(R)-glycerate 3-phosphotransferase (EC 2.7.1.31), encoded by AMED_1849 and AMED_4589. KEGG R01514.
- NAD + 3-Phosphoglycerate ⇌ NADH + H+ + 3-Phosphonooxypyruvate in the cytosol. 3-Phospho-D-glycerate:NAD+ 2-oxidoreductase (EC 1.1.1.95), encoded by AMED_1681 and AMED_2073 and AMED_5366 and AMED_7871 and AMED_3191 and AMED_1694 and AMED_7268 and AMED_2722. KEGG R01513.
- 2-Oxoglutarate + phosphoserine ⇌ L-Glutamate + 3-Phosphonooxypyruvate in the cytosol. 3-Phosphoserine:2-oxoglutarate aminotransferase (EC 2.6.1.52), encoded by AMED_8460. KEGG R04173.
- H2O + O2 + Sarcosine → H2O2 + Glycine + Formaldehyde in the cytosol. Sarcosine:oxygen oxidoreductase (demethylating) (EC 1.5.3.1), encoded by AMED_7551 and AMED_7861 and AMED_7553. KEGG R00610.
- H2O + Glycine + 5-10-Methylenetetrahydrofolate ⇌ L-Serine + Tetrahydrofolate in the cytosol. 5,10-Methylenetetrahydrofolate:glycine hydroxymethyltransferase (EC 2.1.2.1), encoded by AMED_7554 and AMED_1816 and AMED_8759. KEGG R00945.
- L-Serine → NH3 + Pyruvate in the cytosol. L-serine ammonia-lyase (EC 4.2.1.13, 4.3.1.17, 4.3.1.19), encoded by AMED_1818. KEGG R00220.
- L-Serine + Indoleglycerol phosphate → H2O + L-Tryptophan + Glyceraldehyde3-phosphate in the cytosol. L-serine hydro-lyase [adding 1-C-(indol-3-yl)glycerol 3-phosphate; L-tryptophan and glyceraldehyde-3-phosphate-forming] (EC 4.2.1.20), encoded by AMED_2294 and AMED_2295. KEGG R02722.
- Tetrahydrofolate + S-Aminomethyldihydrolipoylprotein → NH3 + 5-10-Methylenetetrahydrofolate + Dihydrolipolprotein in the cytosol. S-aminomethyldihydrolipoylprotein:(6S)-tetrahydrofolate aminomethyltransferase (ammonia-forming) (EC 2.1.2.10), encoded by AMED_4991 and AMED_1815 and AMED_1814. KEGG R04125.
- NAD + Dihydrolipolprotein ⇌ NADH + H+ + Lipoylprotein in the cytosol. dihydrolipoylprotein:NAD+ oxidoreductase (EC 1.8.1.4), encoded by (AMED_6934 and AMED_0920) or (AMED_4983 and AMED_1813 and AMED_4991 and AMED_1815) or (AMED_1815 and AMED_4991). KEGG R03815.
- Glycine + H+ + Lipoylprotein → CO2 + S-Aminomethyldihydrolipoylprotein in the cytosol. glycine:lipoylprotein oxidoreductase (decarboxylating and acceptor-aminomethylating) (EC 1.4.4.2), encoded by AMED_4983 and AMED_1813. KEGG R03425.
- H2O + O2 + Glycine → NH3 + H2O2 + Glyoxalate in the cytosol. glycine:oxygen oxidoreductase (deaminating) (EC 1.4.3.19, 1.4.3.2, 1.4.3.3), encoded by AMED_8578. KEGG R00366.
- L-Threonine ⇌ Glycine + Acetaldehyde in the cytosol. L-threonine acetaldehyde-lyase (glycine-forming) (EC 4.1.2.5), encoded by AMED_4759 and AMED_9075. KEGG R00751.
- NADP + Glycerate ⇌ NADPH + H+ + Hydroxypyruvate in the cytosol. D-Glycerate:NADP+ 2-oxidoreductase (EC 1.1.1.79, 1.1.1.81), encoded by AMED_1850. KEGG R01392.
- NAD + Glycerate ⇌ NADH + H+ + Hydroxypyruvate in the cytosol. D-Glycerate:NAD+ 2-oxidoreductase (EC 1.1.1.26, 1.1.1.29, 1.1.1.81), encoded by AMED_1850. KEGG R01388.
- ATP + L-Homoserine ⇌ ADP + H+ + O-Phospho-L-homoserine in the cytosol. ATP:L-homoserine O-phosphotransferase (EC 2.7.1.39), encoded by AMED_7793. KEGG R01771.
- H2O + O-Phospho-L-homoserine → Phosphate + L-Threonine in the cytosol. O-phospho-L-homoserine phosphate-lyase (adding water;L-threonine-forming) (EC 4.2.3.1, 4.2.99.2), encoded by AMED_6687 and AMED_2023 and AMED_7794 and AMED_4603. KEGG R01466.
- L-Threonine → NH3 + 2-Oxobutyrate in the cytosol. L-threonine ammonia-lyase (2-oxobutanoate-forming) (EC 4.3.1.19), encoded by AMED_8581 or (AMED_1634 and AMED_5869 and AMED_8101 and AMED_3319). KEGG R00996.
- H2O + phosphoserine → Phosphate + L-Serine in the cytosol. O-phospho-L-serine phosphohydrolase (EC 3.1.3.3), encoded by AMED_3050 or (AMED_8807 and AMED_7728 and AMED_0473). KEGG R00582.
- H2O + Cystathionine → NH3 + L-Cysteine + 2-Oxobutyrate in the cytosol. L-cystathionine cysteine-lyase (deaminating; 2-oxobutanoate-forming) (EC 4.4.1.1), encoded by AMED_8104. KEGG R01001.
- NAD + Choline ⇌ NADH + H+ + Betaine aldehyde in the cytosol. choline dehydrogenase (EC 1.1.1.1), encoded by AMED_6837 and AMED_5349 and AMED_4109 and AMED_6841 and AMED_7560 and AMED_9052. KEGG R08557.
- H2O + NAD + Betaine aldehyde → NADH + 2 H+ + BET in the cytosol. p-cumic alcohol:NAD+ oxidoreductase (EC 1.2.1.8), encoded by AMED_2617 and AMED_7558. KEGG R02565.
- H2O + NADP + Betaine aldehyde → NADPH + 2 H+ + BET in the cytosol. p-Cumic alcohol:NADP+ oxidoreductase (EC 1.2.1.8), encoded by AMED_2617 and AMED_7558. KEGG R02566.